ABC transporters - Dehalococcoides mccartyi CG4
KEGG pathway dmy02010
Organism: Dehalococcoides mccartyi CG4 (Prokaryotes > Bacteria > Chloroflexota > Dehalococcoides)
Genes are placed on KEGG's reference pathway by orthology. The organism may not use every step.
Class: Environmental Information Processing > Membrane transport

Interactions and regulation (reference wiring, genes placed by orthology):
* Key: -> activation, -| inhibition, => induced expression, =| repressed expression, --- binding, -+- dissociation, ..> indirect effect, -/- lost interaction, ... state change.
* Orthophosphate is linked to the complex of pstB + X793_00725 [pstA] + X793_00720 [pstC] + X793_00715 [pstS] (relation type not given)
* Lipo-oligosaccharide is linked to the complex of X793_01735 [nodI] + X793_01740 [nodJ] (relation type not given)
* Molybdate is linked to the complex of X793_05235 [modC] + X793_05240 [modB] + X793_05245 [modA] (relation type not given)
* L-Valine/L-Leucine/L-Isoleucine is linked to the complex of X793_04430 [livF] + X793_04415 [livG] + X793_04445 [livM] + X793_04450 [livH] + X793_04435 [livK]/X793_04440 [livK] (relation type not given)
* Oligopeptide is linked to X793_02535 [oppA] (relation type not given)
* Zinc cation is linked to the complex of X793_02820 [znuC] + X793_02825 [znuB] + X793_02815 [znuA] (relation type not given)
* Biotin is linked to X793_05350 [bioY] (relation type not given)
* Biotin is linked to X793_05350 [bioY] (relation type not given)

Genes:
* X793_05245: molybdate ABC transporter substrate-binding protein [K02020]
* X793_05240: molybdate ABC transporter permease [K02018]
* X793_05235: amino acid ABC transporter ATPase [K02017; EC 7.3.2.5]
* X793_00715: phosphate-binding protein [K02040]
* X793_00720: phosphate ABC transporter permease [K02037]
* X793_00725: phosphate ABC transporter permease [K02038]
* pstB (X793_00730): phosphate ABC transporter ATP-binding protein [K02036; EC 7.3.2.1]
* X793_04435: ABC transporter [K01999]
* X793_04440: ABC transporter [K01999]
* X793_04450: branched-chain amino acid ABC transporter permease [K01997]
* X793_04445: branched-chain amino acid ABC transporter permease [K01998]
* X793_04415: branched-chain amino acid ABC transporter ATP-binding protein [K01995]
* X793_04430: branched-chain amino acid ABC transporter ATP-binding protein [K01996]
* X793_02535: ABC transporter substrate-binding protein [K15580]
* X793_02815: zinc ABC transporter substrate-binding protein [K09815]
* X793_02825: membrane protein [K09816]
* X793_02820: zinc ABC transporter ATP-binding protein [K09817; EC 7.2.2.20]
* X793_05350: biotin carboxyl carrier protein [K03523]
* X793_01740: ABC transporter permease [K09694]
* X793_01735: ABC transporter ATP-binding protein [K09695]
* X793_05330: ABC transporter [K18887]
* X793_05335: ABC transporter [K18888]
